Model_iJN678 (Doeme/ISB18): Pyruvate metabolism
Organism: Synechocystis sp. PCC 6803
15 reactions and 24 genes.

1. Acetate kinase (ACKr), EC 6.2.1.1
   ATP + Acetate <=> ADP + Acetyl phosphate  (cytosol)
   Genes: sll1299

2. Phosphotransacetylase (PTAr), EC 2.3.1.8
   Acetyl-CoA + Phosphate <=> CoA + Acetyl phosphate  (cytosol)
   Genes: slr2132

3. Malic enzyme (NAD) (ME1), EC 1.1.1.38
   NADP+ + L-Malate => CO2 + NADPH + Pyruvate  (cytosol)
   Genes: slr0721

4. D-lactate dehydrogenase (LDH_D), EC 1.1.1.28
   NAD+ + D-Lactate <=> H+ + NADH + Pyruvate  (cytosol)
   Genes: slr1556

5. Pyruvate dehydrogenase (PDH), EC 1.2.4.1, 1.8.1.4, 2.3.1.12
   NAD+ + CoA + Pyruvate => NADH + CO2 + Acetyl-CoA  (cytosol)
   Genes: sll1721 and sll1841 and slr1096

6. ACCOACr, EC 6.4.1.2
   ATP + Acetyl-CoA + Bicarbonate <=> ADP + H+ + Malonyl-CoA + Phosphate  (cytosol)
   Genes: sll0728 and slr0435 and sll0053 and sll0336

7. 2-isopropylmalate synthase (IPPS), EC 4.1.3.12
   H2O + Acetyl-CoA + 3-Methyl-2-oxobutanoate => H+ + CoA + 3-Carboxy-3-hydroxy-4-methylpentanoate  (cytosol)
   Genes: (sll1564) or (slr0186)

8. Pyruvate-ferredoxin oxidoreductase (POR_syn), EC 1.2.7.1
   CoA + Pyruvate + 2 Oxidized ferredoxin => H+ + CO2 + Acetyl-CoA + 2 Reduced ferredoxin  (cytosol)
   Genes: sll0741

9. Phosphoenolpyruvate synthase (PPS), EC 2.7.9.2
   ATP + H2O + Pyruvate => 2 H+ + Phosphate + AMP + Phosphoenolpyruvate  (cytosol)
   Genes: slr0301
   Note: Essential gene

10. Phosphoenolpyruvate carboxylase (PPC), EC 4.1.1.31
   CO2 + H2O + Phosphoenolpyruvate => H+ + Phosphate + Oxaloacetate  (cytosol)
   Genes: sll0920

11. Methylglyoxal synthase (MGSA), EC 4.2.3.3
   Dihydroxyacetone phosphate => Phosphate + Methylglyoxal  (cytosol)
   Genes: sll0036

12. Lactoylglutathione lyase (LGTHL), EC 4.4.1.5
   Reduced glutathione + Methylglyoxal <=> (R)-S-Lactoylglutathione  (cytosol)
   Genes: slr0381

13. Hydroxyacylglutathione hydrolase (GLYOX), EC 3.1.2.6
   H2O + (R)-S-Lactoylglutathione => H+ + Reduced glutathione + D-Lactate  (cytosol)
   Genes: (sll1019) or (slr1259)

14. D-Lactaldehyde NAD+ oxidoreductase (glutathione-formylating) (LALDO), EC 1.1.1.284
   NAD+ + Reduced glutathione + D-Lactaldehyde <=> H+ + NADH + (R)-S-Lactoylglutathione  (cytosol)
   Genes: sll0990

15. UDPglucose 4-epimerase (UDPG4E), EC 5.1.3.2
   UDPglucose <=> UDPgalactose  (cytosol)
   Genes: sll0244 or slr1067 or slr1078

Genes: sll0728, slr0435, sll0053, sll0336, sll1299, sll1019, slr1259, sll1564, slr0186, sll0990, slr1556, slr0721, sll0036, slr0381, sll1721, sll1841, slr1096, sll0741, sll0920, slr0301, slr2132, sll0244, slr1067, slr1078